A KEGG organism pathway
Organism: Streptomyces sp. HP-A2021 (Prokaryotes > Bacteria > Actinomycetota > Streptomyces)
Projected from a reference pathway through KEGG orthologs, so not all of it need apply to this organism.
Only part of this genome's gene assignments is listed here.

## Reactions
- 1-Pyrroline-4-hydroxy-2-carboxylate => 2,5-Dioxopentanoate. 1-Pyrroline-4-hydroxy-2-carboxylate + H2O <=> 2,5-Dioxopentanoate + Ammonia (R02280, EC 3.5.4.22). Catalysed by 1-pyrroline-4-hydroxy-2-carboxylate deaminase: MQE23_07640.
- L-Alanine <=> D-Alanine (R00401, EC 5.1.1.1). Catalysed by alanine racemase: alr (MQE23_17730).
- D-Glutamine => D-Glutamate. D-Glutamine + H2O <=> D-Glutamate + Ammonia (R01579, EC 3.5.1.2). Catalysed by phosphoribosylformylglycinamidine synthase subunit PurQ / glutaminase: purQ (MQE23_23540).
- D-Glutamate => UDP-N-acetylmuramoyl-L-alanyl-D-glutamate. ATP + UDP-N-acetylmuramoyl-L-alanine + D-Glutamate <=> ADP + Orthophosphate + UDP-N-acetylmuramoyl-L-alanyl-D-glutamate (R02783, EC 6.3.2.9). Catalysed by UDP-N-acetylmuramoylalanine--D-glutamate ligase: murD (MQE23_32630).
- LL-2,6-Diaminoheptanedioate <=> meso-2,6-Diaminoheptanedioate (R02735, EC 5.1.1.7). Catalysed by diaminopimelate epimerase: dapF (MQE23_12420).

This pathway is D-Amino acid metabolism - Streptomyces sp. HP-A2021.
KEGG pathway sthp00470
Class: Metabolism > Metabolism of other amino acids
